Lactobacillus farciminis strain CNCM-I-3699-R (Tjmoutinho/Lactobacillus): Lysine biosynthesis
Organism: Companilactobacillus farciminis
7 reactions and 4 genes.
The model file names no subsystems; reactions are grouped by the subsystem or pathway that their identifiers have in BiGG, VMH, KEGG or MetaCyc, so a group may be only a fragment of its pathway.

- H2O + N-acetyl-LL-2,6-diaminopimelate <=> Acetate + LL-2,6-Diaminopimelate in the cytosol. N6-Acetyl-LL-2,6-diaminoheptanedioate amidohydrolase (EC 3.5.1.47), encoded by 1612_._28_._peg_._1562.
- LL-2,6-Diaminopimelate <=> meso-2,6-Diaminopimelate in the cytosol. LL-2,6-Diaminoheptanedioate 2-epimerase (EC 5.1.1.7), encoded by 1612_._28_._peg_._1558.
- H+ + meso-2,6-Diaminopimelate <=> CO2 + L-Lysine in the cytosol. meso-2,6-diaminoheptanedioate carboxy-lyase (L-lysine-forming) (EC 4.1.1.20), encoded by 1612_._28_._peg_._1560.
- ATP + meso-2,6-Diaminopimelate + UDP-N-acetylmuramoyl-L-alanyl-D-glutamate => ADP + Phosphate + H+ + UDP-N-acetylmuramoyl-L-alanyl-D-gamma-glutamyl-meso-2-6-diaminopimelate in the cytosol. UDP-N-acetylmuramoyl-L-alanyl-D-glutamate:(L)-meso-2,6-diaminoheptanedioate gamma-ligase (ADP-forming) (EC 6.3.2.13), no gene assigned.
- ATP + Ala-Ala + UDP-N-acetylmuramoyl-L-alanyl-D-gamma-glutamyl-meso-2-6-diaminopimelate => ADP + Phosphate + H+ + UDP-N-acetylmuramoyl-L-alanyl-D-glutamyl-6-carboxy-L-lysyl-D-alanyl- D-alanine in the cytosol. UDP-N-acetylmuramoyl-L-alanyl-D-glutamyl-meso-2,6-diaminoheptanedioate:D-alanyl-D-alanine ligase(ADP-forming) (EC 6.3.2.10, 6.3.2.15), no gene assigned.
- L-2-Amino-6-oxopimelate => H2O + H+ + tetrahydrodipicolinate in the cytosol. rxn03012 (EC 3.5.99.-), no gene assigned.
- H2O + Acetyl-CoA + tetrahydrodipicolinate <=> CoA + L-2-Acetamido-6-oxopimelate in the cytosol. Acetyl-CoA:L-2,3,4,5-tetrahydrodipicolinate N2-acetyltransferase (EC 2.3.1.89), encoded by 1612_._28_._peg_._1561.